Glycine, serine and threonine metabolism in Mycoplasma putrefaciens (strain ATCC 15718 / NCTC 10155 / C30 KS-1 / KS-1)
Subsystem of Path2Models BMID000000141299, a genome-scale metabolic model of Mycoplasma putrefaciens (strain ATCC 15718 / NCTC 10155 / C30 KS-1 / KS-1). It holds 5 reactions and 6 genes.
The model assigns no subsystems; reactions are grouped by the KEGG pathway of their KEGG reaction, so a group may be only a fragment of its pathway. Arrows are two-way because the pipeline did not curate directions.

reaction | equation | compartment | EC | gene rule | PMID
MNXR4195_i: 2-Phospho-D-glycerate 2,3-phosphomutase | 3-phospho-D-glycerate <=> 2-phospho-D-glycerate | intracellular | 5.4.2.1, 5.4.2.4 | MPUT_0598 or MetaCyc_GJUK_598_MONOMER | -
MNXR2572_i: dihydrolipoylprotein:NAD+ oxidoreductase | H(+) + NADH(2-) + lipoylprotein <=> dihydrolipoylprotein + NAD(+) | intracellular | 1.8.1.4 | MPUT_0556 or MPUT_0564 | -
MNXR55550_i: S-aminomethyldihydrolipoylprotein:(6S)-tetrahydrofolate aminomethyltransferase (ammonia-forming) | NH4(+) + dihydrolipoylprotein + (6R)-5,10-methylenetetrahydrofolate <=> (6S)-5,6,7,8-tetrahydrofolate + S(8)-aminomethyldihydrolipoylprotein | intracellular | 2.1.2.10 | MPUT_0070 | -
MNXR2619_i: 5,10-Methylenetetrahydrofolate:glycine hydroxymethyltransferase | (6R)-5,10-methylenetetrahydrofolate + H2O + glycine <=> L-serine + (6S)-5,6,7,8-tetrahydrofolate | intracellular | 2.1.2.1 | MPUT_0070 or MetaCyc_GJUK_70_MONOMER | -
MNXR5465_i: L-Serine:glyoxylate aminotransferase | L-serine + glyoxylate <=> glycine + 3-hydroxypyruvate | intracellular | 2.6.1.45 | MPUT_0070 | -